Path2Models BMID000000142844: Pantothenate and CoA biosynthesis
Organism: Escherichia coli Xuzhou21
21 reactions and 26 genes.
The model assigns no subsystems; reactions are grouped by the KEGG pathway of their KEGG reaction, so a group may be only a fragment of its pathway. Arrows are two-way because the pipeline did not curate directions.

- H2O + 5,6-dihydrouracil ⇌ H(+) + N-carbamoyl-beta-alaninate in the intracellular. 5,6-Dihydrouracil amidohydrolase (EC 3.5.2.2), encoded by CDCO157_3499.
- H(+) + 2 pyruvate ⇌ CO(2) + 2-acetyllactate in the intracellular. pyruvate:pyruvate acetaldehydetransferase (decarboxylating) (EC 2.2.1.6, 4.1.3.18), encoded by CDCO157_0080 or CDCO157_0081 or CDCO157_4346 or CDCO157_4347 or CDCO157_4438 or CDCO157_4439.
- H(+) + 2-acetyllactate + NADPH ⇌ NADP(+) + 2,3-dihydroxy-3-methylbutanoate in the intracellular. 2,3-Dihydroxy-3-methylbutanoate:NADP+ oxidoreductase (isomerizing) (EC 1.1.1.86), encoded by CDCO157_4444.
- 2,3-dihydroxy-3-methylbutanoate ⇌ H2O + 3-methyl-2-oxobutanoate in the intracellular. 2,3-Dihydroxy-3-methylbutanoate hydro-lyase (EC 4.2.1.9), encoded by CDCO157_4441.
- 3-methyl-2-oxobutanoate + L-glutamate ⇌ L-valine zwitterion + 2-oxoglutarate in the intracellular. L-Valine:2-oxoglutarate aminotransferase (EC 2.6.1.42, 2.6.1.6), encoded by CDCO157_4440 or CDCO157_2938 or CDCO157_4192.
- (6R)-5,10-methylenetetrahydrofolate + H2O + 3-methyl-2-oxobutanoate ⇌ (6S)-5,6,7,8-tetrahydrofolate + 2-dehydropantoate in the intracellular. 5,10-Methylenetetrahydrofolate:3-methyl-2-oxobutanoate hydroxymethyltransferase (EC 2.1.2.11), encoded by CDCO157_0136.
- H(+) + NADPH + 2-dehydropantoate ⇌ NADP(+) + (R)-pantoate in the intracellular. (R)-Pantoate:NADP+ 2-oxidoreductase (EC 1.1.1.169), encoded by CDCO157_0467.
- H(+) + diphosphate(3-) + AMP + (R)-pantothenate ⇌ beta-alanine zwitterion + ATP + (R)-pantoate in the intracellular. (R)-Pantoate:beta-alanine ligase (AMP-forming) (EC 6.3.2.1), encoded by CDCO157_0135.
- H(+) + L-aspartate(1-) ⇌ CO(2) + beta-alanine zwitterion in the intracellular. L-aspartate 1-carboxy-lyase (beta-alanine-forming) (EC 4.1.1.11, 4.1.1.15), encoded by CDCO157_1940 or CDCO157_4135 or CDCO157_0133.
- H2O + (R)-pantothenate ⇌ beta-alanine zwitterion + (R)-pantoate in the intracellular. Pantothenate amidohydrolase (EC 3.5.1.22), encoded by CDCO157_0135.
- H(+) + N-[(R)-4-phosphonatopantothenoyl]-L-cysteinate ⇌ CO(2) + D-pantetheine 4'-phosphate in the intracellular. N-[(R)-4'-Phosphopantothenoyl]-L-cysteine carboxy-lyase (EC 4.1.1.36), encoded by CDCO157_4251.
- H2O + holo-[acyl-carrier protein] ⇌ apo-[acyl-carrier protein] + D-pantetheine 4'-phosphate in the intracellular. [Acyl-carrier-protein] 4'-pantetheine-phosphohydrolase (EC 3.1.4.14), encoded by CDCO157_0443.
- CoA + apo-[acyl-carrier protein] ⇌ adenosine 3',5'-bisphosphate + holo-[acyl-carrier protein] in the intracellular. CoA:apo-[acyl-carrier-protein] pantetheinephosphotransferase (EC 2.7.8.-, 2.7.8.7), encoded by CDCO157_1230 or CDCO157_3197 or CDCO157_4079.
- H(+) + D-pantetheine 4'-phosphate + ADP ⇌ pantetheine + ATP in the intracellular. ATP:pantothenate 4'-phosphotransferase (EC 2.7.1.33, 2.7.1.34), encoded by CDCO157_4641.
- H(+) + ATP + D-pantetheine 4'-phosphate ⇌ diphosphate(3-) + 3'-dephospho-CoA(2-) in the intracellular. ATP:pantetheine-4'-phosphate adenylyltransferase (EC 2.7.7.3), encoded by CDCO157_4246.
- H(+) + CoA + ADP ⇌ ATP + 3'-dephospho-CoA(2-) in the intracellular. ATP:dephospho-CoA 3'-phosphotransferase (EC 2.7.1.24), encoded by CDCO157_0105.
- H2O + 3'-dephospho-CoA(2-) ⇌ 2 H(+) + AMP + D-pantetheine 4'-phosphate in the intracellular. Dephospho-CoA nucleotidohydrolase (EC 3.6.1.9), encoded by CDCO157_4246.
- H(+) + diphosphate(3-) + AMP + N-[(R)-4-phosphonatopantothenoyl]-L-cysteinate ⇌ ATP + (R)-4'-phosphopantothenate + L-cysteine zwitterion in the intracellular. (R)-4'-Phosphopantothenate:L-cysteine ligase (EC 6.3.2.5), encoded by CDCO157_4251.
- (R)-4'-phosphopantothenate + L-cysteine zwitterion + CTP(3-) ⇌ H(+) + diphosphate(3-) + CMP + N-[(R)-4-phosphonatopantothenoyl]-L-cysteinate in the intracellular. (R)-4'-Phosphopantothenate:L-cysteine ligase (EC 6.3.2.5), encoded by CDCO157_4251.
- H(+) + N-[(R)-4-phosphonatopantothenoyl]-L-cysteinate + ADP ⇌ ATP + N-[(R)-pantothenoyl]-L-cysteinate in the intracellular. ATP:pantothenate 4'-phosphotransferase (EC 2.7.1.33), encoded by CDCO157_4641.
- H(+) + (R)-4'-phosphopantothenate + ADP ⇌ ATP + (R)-pantothenate in the intracellular. ATP:pantothenate 4'-phosphotransferase (EC 2.7.1.33), encoded by CDCO157_4641.